Metabolic pathways - Chlamydia trachomatis RC-L2/55 (part 3 of 3)
KEGG pathway ctrc01100
Organism: Chlamydia trachomatis RC-L2/55 (Prokaryotes > Bacteria > Chlamydiota > Chlamydia)
The steps and any description are KEGG's general ones. This genome's genes are matched to them by orthology.
Only part of this genome's gene assignments is listed here.

[Further reactions]
- Dehypoxanthine futalosine <=> Cyclic dehypoxanthine futalosine. Dehypoxanthine futalosine + S-Adenosyl-L-methionine <=> Cyclic dehypoxanthine futalosine + 5'-Deoxyadenosine + L-Methionine (R08588, EC 1.21.98.1). Catalysed by cyclic dehypoxanthinyl futalosine synthase: CTRC55_04070.
- Indoleglycerol phosphate <=> L-Tryptophan. L-Serine + Indoleglycerol phosphate <=> L-Tryptophan + D-Glyceraldehyde 3-phosphate + H2O (R02722, EC 4.2.1.20). Catalysed by tryptophan synthase alpha chain: CTRC55_00890; tryptophan synthase beta chain: CTRC55_00885.
- (2R)-3-Sulfolactate <=> 3-Sulfopyruvate. (2R)-3-Sulfolactate + NAD+ <=> 3-Sulfopyruvate + NADH + H+ (R07136, EC 1.1.1.37). Catalysed by malate dehydrogenase: CTRC55_01965.
- L-Tyrosine <=> 3-(4-Hydroxyphenyl)pyruvate. L-Tyrosine + 2-Oxoglutarate <=> 3-(4-Hydroxyphenyl)pyruvate + L-Glutamate (R00734, EC 2.6.1.1). Catalysed by aspartate aminotransferase: CTRC55_03360.
- Dephospho-CoA <=> CoA. ATP + Dephospho-CoA <=> ADP + CoA (R00130, EC 2.7.1.24). Catalysed by dephospho-CoA kinase: coaE (CTRC55_02600).
- N-Acetyl-alpha-D-galactosamine 1-phosphate <=> UDP-N-acetyl-D-galactosamine. UTP + N-Acetyl-alpha-D-galactosamine 1-phosphate <=> Diphosphate + UDP-N-acetyl-D-galactosamine (R10183, EC 2.7.7.83). Catalysed by UDP-N-acetylglucosamine/UDP-N-acetylgalactosamine diphosphorylase: CTRC55_03785.
- L-Arginine <=> Agmatine. L-Arginine <=> Agmatine + CO2 (R00566, EC 4.1.1.19). Catalysed by arginine decarboxylase: CTRC55_01950.
- Sulfite <=> Hydrogen sulfide. Hydrogen sulfide + 3 NADP+ + 3 H2O <=> Sulfite + 3 NADPH + 3 H+ (R00858, EC 1.8.1.2). Catalysed by sulfite reductase (NADPH) flavoprotein alpha-component: CTRC55_02280.
- Dihydrolipoylprotein <=> Lipoylprotein. Dihydrolipoylprotein + NAD+ <=> Lipoylprotein + NADH + H+ (R03815, EC 1.8.1.4). Catalysed by dihydrolipoyl dehydrogenase: CTRC55_02930.
- Phenylpyruvate <=> L-Phenylalanine. L-Phenylalanine + 2-Oxoglutarate <=> Phenylpyruvate + L-Glutamate (R00694, EC 2.6.1.1). Catalysed by aspartate aminotransferase: CTRC55_03360.
- Starch <=> D-Glucose 1-phosphate. Starch + Orthophosphate <=> Amylose + D-Glucose 1-phosphate (R02111, EC 2.4.1.1). Catalysed by glycogen phosphorylase: CTRC55_01280; 4-alpha-glucanotransferase: CTRC55_00460.
- 2-Oxoadipate <=> Glutaryl-CoA. 2-Oxoadipate + CoA + NAD+ <=> Glutaryl-CoA + CO2 + NADH + H+ (R01933, EC 1.2.1.-). Catalysed by dihydrolipoyl dehydrogenase: CTRC55_02930; 2-oxoglutarate dehydrogenase E2 component (dihydrolipoamide succinyltransferase): CTRC55_00300, CTRC55_02090.
- Malonyl-[acyl-carrier protein] + Hexadecanoyl-[acp] <=> 3-Oxostearoyl-[acp]. Hexadecanoyl-[acp] + Malonyl-[acyl-carrier protein] <=> 3-Oxostearoyl-[acp] + Acyl-carrier protein + CO2 (R07762, EC 2.3.1.179). Catalysed by 3-oxoacyl-[acyl-carrier-protein] synthase II: CTRC55_04085.
- 3-Oxostearoyl-[acp] <=> (3R)-3-Hydroxyoctadecanoyl-[acyl-carrier protein]. 3-Oxostearoyl-[acp] + NADPH + H+ <=> (3R)-3-Hydroxyoctadecanoyl-[acyl-carrier protein] + NADP+ (R07763, EC 1.1.1.100). Catalysed by 3-oxoacyl-[acyl-carrier protein] reductase: fabG.
- (3R)-3-Hydroxyoctadecanoyl-[acyl-carrier protein] <=> (2E)-Octadecenoyl-[acp]. (3R)-3-Hydroxyoctadecanoyl-[acyl-carrier protein] <=> (2E)-Octadecenoyl-[acp] + H2O (R07764, EC 2.3.1.-, 4.2.1.-). Catalysed by 3-hydroxyacyl-[acyl-carrier-protein] dehydratase: fabZ.
- (2E)-Octadecenoyl-[acp] <=> Octadecanoyl-[acyl-carrier protein]. (2E)-Octadecenoyl-[acp] + NADH + H+ <=> Octadecanoyl-[acyl-carrier protein] + NAD+ (R07765, EC 1.3.1.9). Catalysed by enoyl-[acyl-carrier protein] reductase I: CTRC55_00545.
- Octanoic acid <=> [Lipoyl-carrier protein E2]-N6-octanoyl-L-lysine. ATP + Octanoic acid + Lipoyl-carrier protein E2 <=> [Lipoyl-carrier protein E2]-N6-octanoyl-L-lysine + AMP + Diphosphate (R12429, EC 6.3.1.20). Catalysed by lipoate---protein ligase: CTRC55_01470, CTRC55_02640.
- CoA <=> Acyl-carrier protein. CoA + Apo-[acyl-carrier protein] <=> Adenosine 3',5'-bisphosphate + Acyl-carrier protein (R01625, EC 2.7.8.7). Catalysed by holo-[acyl-carrier protein] synthase: acpS (CTRC55_00525).
- (4R)-4-Hydroxy-2-oxoglutarate <=> L-erythro-4-Hydroxyglutamate. L-erythro-4-Hydroxyglutamate + 2-Oxoglutarate <=> (4R)-4-Hydroxy-2-oxoglutarate + L-Glutamate (R05052, EC 2.6.1.1). Catalysed by aspartate aminotransferase: CTRC55_03360.
- alpha-D-Ribose 1,2-cyclic phosphate 5-phosphate <=> D-Ribose 1,5-bisphosphate. alpha-D-Ribose 1,2-cyclic phosphate 5-phosphate + H2O <=> D-Ribose 1,5-bisphosphate (R10205, EC 3.1.4.55). Catalysed by phosphoribosyl 1,2-cyclic phosphate phosphodiesterase: CTRC55_01985.
- Pyruvate <=> Acetyl-CoA. Pyruvate + CoA + NAD+ <=> Acetyl-CoA + CO2 + NADH + H+ (R00209, EC 1.2.1.104). Catalysed by pyruvate dehydrogenase E1 component subunit alpha: CTRC55_01265; pyruvate dehydrogenase E1 component subunit beta: CTRC55_01270; dihydrolipoyl dehydrogenase: CTRC55_02930; pyruvate dehydrogenase E2 component (dihydrolipoyllysine-residue acetyltransferase): CTRC55_01275.
- L-Cysteate <=> 3-Sulfopyruvate. L-Cysteate + 2-Oxoglutarate <=> 3-Sulfopyruvate + L-Glutamate (R02433, EC 2.6.1.1). Catalysed by aspartate aminotransferase: CTRC55_03360.
- D-Alanine <=> D-Alanyl-D-alanine. ATP + 2 D-Alanine <=> ADP + Orthophosphate + D-Alanyl-D-alanine (R01150, EC 6.3.2.4). Catalysed by D-alanine-D-alanine ligase: CTRC55_04045.
- 3-Sulfinylpyruvate <=> 3-Sulfino-L-alanine. 3-Sulfino-L-alanine + 2-Oxoglutarate <=> 3-Sulfinylpyruvate + L-Glutamate (R02619, EC 2.6.1.1). Catalysed by aspartate aminotransferase: CTRC55_03360.
- L-Cysteine + [Enzyme]-cysteine <=> [Enzyme]-S-sulfanylcysteine. [Enzyme]-cysteine + L-Cysteine <=> [Enzyme]-S-sulfanylcysteine + L-Alanine (R07460, EC 2.8.1.7). Catalysed by cysteine desulfurase: CTRC55_01330, CTRC55_03820.
- Mercaptopyruvate <=> L-Cysteine. L-Cysteine + 2-Oxoglutarate <=> Mercaptopyruvate + Glutamate (R00896, EC 2.6.1.1). Catalysed by aspartate aminotransferase: CTRC55_03360.
- Phosphoenolpyruvate <=> Pyruvate. Nucleoside triphosphate + Pyruvate <=> NDP + Phosphoenolpyruvate (R02320, EC 2.7.1.40). Catalysed by pyruvate kinase: CTRC55_01725.
- 2-Oxoglutarate <=> Succinyl-CoA. 2-Oxoglutarate + CoA + NAD+ <=> Succinyl-CoA + CO2 + NADH + H+ (R08549, EC 1.2.1.105). Catalysed by 2-oxoglutarate dehydrogenase E1 component: sucA; dihydrolipoyl dehydrogenase: CTRC55_02930; 2-oxoglutarate dehydrogenase E2 component (dihydrolipoamide succinyltransferase): CTRC55_00300, CTRC55_02090.
- Itaconate <=> Itaconyl-CoA. ATP + Itaconate + CoA <=> ADP + Orthophosphate + Itaconyl-CoA (R02404, EC 6.2.1.5). Catalysed by succinyl-CoA synthetase alpha subunit: CTRC55_04390; succinyl-CoA synthetase beta subunit: sucC.
- D-Fructose 6-phosphate <=> D-Fructose 1,6-bisphosphate. Diphosphate + D-Fructose 6-phosphate <=> Orthophosphate + D-Fructose 1,6-bisphosphate (R00764, EC 2.7.1.90). Catalysed by diphosphate-dependent phosphofructokinase: CTRC55_01070.
- GDP <=> GTP. GTP + Pyruvate <=> GDP + Phosphoenolpyruvate (R00430, EC 2.7.1.40). Catalysed by pyruvate kinase: CTRC55_01725.
- Xanthosine 5'-phosphate <=> Xanthosine. Xanthosine 5'-phosphate + H2O <=> Xanthosine + Orthophosphate (R02719, EC 3.1.3.5). Catalysed by 5'/3'-nucleotidase: surE.
- dGTP <=> dGMP. dGTP + H2O <=> dGMP + Diphosphate (R01855, EC 3.6.1.-). Catalysed by XTP/dITP diphosphohydrolase: CTRC55_03190.
- Deoxyguanosine <=> dGMP. dGMP + H2O <=> Deoxyguanosine + Orthophosphate (R01968, EC 3.1.3.5). Catalysed by 5'/3'-nucleotidase: surE.
- Dihydrofolate <=> Folate. Dihydrofolate + NAD+ <=> Folate + NADH + H+ (R02235, EC 1.5.1.3). Catalysed by dihydrofolate reductase: CTRC55_03225.
- Folate <=> Tetrahydrofolate. Tetrahydrofolate + 2 NAD+ <=> Folate + 2 NADH + 2 H+ (R00937, EC 1.5.1.3). Catalysed by dihydrofolate reductase: CTRC55_03225.
- Folinic acid <=> 5,10-Methenyltetrahydrofolate. ATP + Folinic acid + H+ <=> ADP + Orthophosphate + 5,10-Methenyltetrahydrofolate (R02301, EC 6.3.3.2). Catalysed by 5-formyltetrahydrofolate cyclo-ligase: CTRC55_03420.
- Tetrahydrofolate <=> 10-Formyltetrahydrofolate. L-Methionyl-tRNA + 10-Formyltetrahydrofolate <=> Tetrahydrofolate + N-Formylmethionyl-tRNA (R03940, EC 2.1.2.9). Catalysed by methionyl-tRNA formyltransferase: fmt (CTRC55_02795).
- Folate <=> Tetrahydrofolate. Tetrahydrofolate + 2 NADP+ <=> Folate + 2 NADPH + 2 H+ (R00940, EC 1.5.1.3). Catalysed by dihydrofolate reductase: CTRC55_03225.
- Dihydrofolate <=> Folate. Dihydrofolate + NADP+ <=> Folate + NADPH + H+ (R02236, EC 1.5.1.3). Catalysed by dihydrofolate reductase: CTRC55_03225.
- AMP <=> Adenine. AMP + H2O <=> Adenine + D-Ribose 5-phosphate (R00182, EC 3.2.2.4). Catalysed by AMP nucleosidase: CTRC55_03985.
- Adenosine <=> Adenine. Adenosine + Orthophosphate <=> Adenine + alpha-D-Ribose 1-phosphate (R01561, EC 2.4.2.1). Catalysed by purine-nucleoside/S-methyl-5'-thioadenosine phosphorylase / adenosine deaminase: CTRC55_00305.
- dATP <=> dADP. dATP + Pyruvate <=> dADP + Phosphoenolpyruvate (R01138, EC 2.7.1.40). Catalysed by pyruvate kinase: CTRC55_01725.
- dADP <=> dAMP. ATP + dAMP <=> ADP + dADP (R01547, EC 2.7.4.3). Catalysed by adenylate kinase: adk.
- dAMP <=> Deoxyadenosine. dAMP + H2O <=> Deoxyadenosine + Orthophosphate (R02088, EC 3.1.3.5). Catalysed by 5'/3'-nucleotidase: surE.
- Dimethylallyl diphosphate <=> tRNA containing 6-isopentenyladenosine. Dimethylallyl diphosphate + tRNA adenine <=> Diphosphate + tRNA containing 6-isopentenyladenosine (R01122, EC 2.5.1.75). Catalysed by tRNA dimethylallyltransferase: miaA (CTRC55_04065).
- 3-Methyl-2-oxobutanoic acid <=> L-Valine. L-Valine + H2O + NAD+ <=> 3-Methyl-2-oxobutanoic acid + Ammonia + NADH + H+ (R01434, EC 1.4.1.9). Catalysed by leucine dehydrogenase: CTRC55_04105.
- 3-Methyl-2-oxobutanoic acid <=> [Dihydrolipoyllysine-residue (2-methylpropanoyl)transferase] S-(2-methylpropanoyl)dihydrolipoyllysine. 3-Methyl-2-oxobutanoic acid + Enzyme N6-(lipoyl)lysine <=> [Dihydrolipoyllysine-residue (2-methylpropanoyl)transferase] S-(2-methylpropanoyl)dihydrolipoyllysine + CO2 (R01701, EC 1.2.4.4). Catalysed by 2-oxoisovalerate dehydrogenase E1 component: CTRC55_01770.
- 2-Oxobutanoate <=> 2-(alpha-Hydroxypropyl)thiamine diphosphate. 2-Oxobutanoate + Thiamin diphosphate <=> 2-(alpha-Hydroxypropyl)thiamine diphosphate + CO2 (R10996, EC 1.2.4.4). Catalysed by 2-oxoisovalerate dehydrogenase E1 component: CTRC55_01770.
- 2-(alpha-Hydroxypropyl)thiamine diphosphate <=> Enzyme N6-(S-propyldihydrolipoyl)lysine. 2-(alpha-Hydroxypropyl)thiamine diphosphate + Enzyme N6-(lipoyl)lysine <=> Enzyme N6-(S-propyldihydrolipoyl)lysine + Thiamin diphosphate (R10997, EC 1.2.4.4). Catalysed by 2-oxoisovalerate dehydrogenase E1 component: CTRC55_01770.
- (S)-3-Methyl-2-oxopentanoic acid <=> L-Isoleucine. L-Isoleucine + NAD+ + H2O <=> (S)-3-Methyl-2-oxopentanoic acid + Ammonia + NADH + H+ (R02196, EC 1.4.1.9). Catalysed by leucine dehydrogenase: CTRC55_04105.
- (S)-3-Methyl-2-oxopentanoic acid <=> [Dihydrolipoyllysine-residue (2-methylpropanoyl)transferase] S-(2-methylbutanoyl)dihydrolipoyllysine. (S)-3-Methyl-2-oxopentanoic acid + Enzyme N6-(lipoyl)lysine <=> [Dihydrolipoyllysine-residue (2-methylpropanoyl)transferase] S-(2-methylbutanoyl)dihydrolipoyllysine + CO2 (R04225, EC 1.2.4.4). Catalysed by 2-oxoisovalerate dehydrogenase E1 component: CTRC55_01770.
- D-Fructose 1-phosphate <=> Glycerone phosphate. D-Fructose 1-phosphate <=> Glycerone phosphate + D-Glyceraldehyde (R02568, EC 4.1.2.13). Catalysed by fructose-bisphosphate aldolase, class I: CTRC55_01110.
- CMP <=> Cytidine. CMP + H2O <=> Cytidine + Orthophosphate (R00511, EC 3.1.3.5). Catalysed by 5'/3'-nucleotidase: surE.
- CDP <=> CMP. ATP + CMP <=> ADP + CDP (R00512, EC 2.7.4.25). Catalysed by CMP/dCMP kinase: cmk (CTRC55_02380).
- dCTP <=> dUTP. dCTP + H2O <=> dUTP + Ammonia (R02325, EC 3.5.4.13). Catalysed by dCTP deaminase: dcd (CTRC55_00205).
- dUDP <=> dUMP. ATP + dUMP <=> ADP + dUDP (R02098, EC 2.7.4.9). Catalysed by dTMP kinase: tmk.
- L-Serine <=> 5,10-Methylenetetrahydromethanopterin. L-Serine + 5,6,7,8-Tetrahydromethanopterin <=> 5,10-Methylenetetrahydromethanopterin + Glycine + H2O (R09099, EC 2.1.2.1). Catalysed by glycine hydroxymethyltransferase: CTRC55_02260.
- Uroporphyrinogen I <=> Coproporphyrinogen I. Uroporphyrinogen I <=> Coproporphyrinogen I + 4 CO2 (R04972, EC 4.1.1.37). Catalysed by uroporphyrinogen decarboxylase: hemE.
- UMP <=> Uridine. UMP + H2O <=> Uridine + Orthophosphate (R00963, EC 3.1.3.5). Catalysed by 5'/3'-nucleotidase: surE.
- Thiamin diphosphate <=> Thiamin triphosphate. Thiamin diphosphate + ADP <=> Thiamin triphosphate + AMP (R11319, EC 2.7.4.3). Catalysed by adenylate kinase: adk.
- 2-Polyprenyl-6-methoxy-1,4-benzoquinone <=> 2-Polyprenyl-3-methyl-6-methoxy-1,4-benzoquinone. 2-Polyprenyl-6-methoxy-1,4-benzoquinone + S-Adenosyl-L-methionine <=> 2-Polyprenyl-3-methyl-6-methoxy-1,4-benzoquinone + S-Adenosyl-L-homocysteine (R08774). Catalysed by demethylmenaquinone methyltransferase / 2-methoxy-6-polyprenyl-1,4-benzoquinol methylase: ubiE.
- Links Ubiquinol and Ubiquinone. 2 Ubiquinol + Oxygen + 4 H+ <=> 2 Ubiquinone + 2 H2O + 4 H+ (R11325, EC 7.1.1.7). Catalysed by cytochrome bd ubiquinol oxidase subunit I: CTRC55_00075; cytochrome bd ubiquinol oxidase subunit II: CTRC55_00080.
- meso-2,6-Diaminoheptanedioate <=> UDP-N-acetylmuramoyl-L-alanyl-gamma-D-glutamyl-meso-2,6-diaminopimelate. ATP + UDP-N-acetylmuramoyl-L-alanyl-D-glutamate + meso-2,6-Diaminoheptanedioate <=> ADP + Orthophosphate + UDP-N-acetylmuramoyl-L-alanyl-gamma-D-glutamyl-meso-2,6-diaminopimelate (R02788, EC 6.3.2.13). Catalysed by UDP-N-acetylmuramoyl-L-alanyl-D-glutamate--2,6-diaminopimelate ligase: murE (CTRC55_01390).
- UDP-N-acetylmuramoyl-L-alanyl-gamma-D-glutamyl-meso-2,6-diaminopimelate <=> UDP-N-acetylmuramoyl-L-alanyl-D-glutamyl-6-carboxy-L-lysyl-D-alanyl-D-alanine. ATP + UDP-N-acetylmuramoyl-L-alanyl-gamma-D-glutamyl-meso-2,6-diaminopimelate + D-Alanyl-D-alanine <=> ADP + Orthophosphate + UDP-N-acetylmuramoyl-L-alanyl-D-glutamyl-6-carboxy-L-lysyl-D-alanyl-D-alanine (R04617, EC 6.3.2.10). Catalysed by UDP-N-acetylmuramoyl-tripeptide--D-alanyl-D-alanine ligase: CTRC55_04015.
- UDP-N-acetylmuramoyl-L-alanyl-D-glutamyl-6-carboxy-L-lysyl-D-alanyl-D-alanine <=> Undecaprenyl-diphospho-N-acetylmuramoyl-L-alanyl-D-glutamyl-meso-2,6-diaminopimeloyl-D-alanyl-D-alanine. UDP-N-acetylmuramoyl-L-alanyl-D-glutamyl-6-carboxy-L-lysyl-D-alanyl-D-alanine + di-trans,poly-cis-Undecaprenyl phosphate <=> UMP + Undecaprenyl-diphospho-N-acetylmuramoyl-L-alanyl-D-glutamyl-meso-2,6-diaminopimeloyl-D-alanyl-D-alanine (R05630, EC 2.7.8.13). Catalysed by phospho-N-acetylmuramoyl-pentapeptide-transferase: mraY (CTRC55_04020).
- Undecaprenyl-diphospho-N-acetylmuramoyl-L-alanyl-D-glutamyl-meso-2,6-diaminopimeloyl-D-alanyl-D-alanine <=> Undecaprenyl-diphospho-N-acetylmuramoyl-(N-acetylglucosamine)-L-alanyl-D-glutamyl-meso-2,6-diaminopimeloyl-D-alanyl-D-alanine. Undecaprenyl-diphospho-N-acetylmuramoyl-L-alanyl-D-glutamyl-meso-2,6-diaminopimeloyl-D-alanyl-D-alanine + UDP-N-acetyl-alpha-D-glucosamine <=> Undecaprenyl-diphospho-N-acetylmuramoyl-(N-acetylglucosamine)-L-alanyl-D-glutamyl-meso-2,6-diaminopimeloyl-D-alanyl-D-alanine + UDP (R05032, EC 2.4.1.227). Catalysed by UDP-N-acetylglucosamine--N-acetylmuramyl-(pentapeptide) pyrophosphoryl-undecaprenol N-acetylglucosamine transferase: murG (CTRC55_04040).
- Nicotinate D-ribonucleotide <=> Nicotinate D-ribonucleoside. Nicotinate D-ribonucleotide + H2O <=> Nicotinate D-ribonucleoside + Orthophosphate (R03346, EC 3.1.3.5). Catalysed by 5'/3'-nucleotidase: surE.
- dGDP <=> dGTP. dGTP + Pyruvate <=> dGDP + Phosphoenolpyruvate (R01858, EC 2.7.1.40). Catalysed by pyruvate kinase: CTRC55_01725.
- dGDP <=> dGMP. ATP + dGMP <=> ADP + dGDP (R02090, EC 2.7.4.8). Catalysed by guanylate kinase: gmk.
- dCDP <=> dCMP. ATP + dCMP <=> ADP + dCDP (R01665, EC 2.7.4.25). Catalysed by CMP/dCMP kinase: cmk.
- 4-Methyl-2-oxopentanoate <=> L-Leucine. L-Leucine + H2O + NAD+ <=> 4-Methyl-2-oxopentanoate + Ammonia + NADH + H+ (R01088, EC 1.4.1.9). Catalysed by leucine dehydrogenase: CTRC55_04105.
- Links Enzyme N6-(lipoyl)lysine + 4-Methyl-2-oxopentanoate and [Dihydrolipoyllysine-residue (2-methylpropanoyl)transferase] S-(3-methylbutanoyl)dihydrolipoyllysine. 4-Methyl-2-oxopentanoate + Enzyme N6-(lipoyl)lysine <=> [Dihydrolipoyllysine-residue (2-methylpropanoyl)transferase] S-(3-methylbutanoyl)dihydrolipoyllysine + CO2 (R01702, EC 1.2.4.4). Catalysed by 2-oxoisovalerate dehydrogenase E1 component: CTRC55_01770.
- Indole <=> L-Tryptophan. L-Serine + Indole <=> L-Tryptophan + H2O (R00674, EC 4.2.1.20). Catalysed by tryptophan synthase alpha chain: CTRC55_00890; tryptophan synthase beta chain: CTRC55_00885.
- Thymidine <=> dTMP. dTMP + H2O <=> Thymidine + Orthophosphate (R01569, EC 3.1.3.5). Catalysed by 5'/3'-nucleotidase: surE.
- Biotin <=> Biotinyl-5'-AMP. ATP + Biotin <=> Diphosphate + Biotinyl-5'-AMP (R01074, EC 6.3.4.15). Catalysed by BirA family transcriptional regulator, biotin operon repressor / biotin---[acetyl-CoA-carboxylase] ligase: CTRC55_03845.
- Biotinyl-5'-AMP <=> Holo-[carboxylase]. Biotinyl-5'-AMP + Apo-[carboxylase] <=> AMP + Holo-[carboxylase] (R05145, EC 6.3.4.15). Catalysed by BirA family transcriptional regulator, biotin operon repressor / biotin---[acetyl-CoA-carboxylase] ligase: CTRC55_03845.
- Maltose <=> D-Glucose. Amylose + n D-Glucose <=> n Maltose (R05196, EC 2.4.1.25). Catalysed by 4-alpha-glucanotransferase: CTRC55_00460.
- Tetrahydrobiopterin <=> 7,8-Dihydrobiopterin. Tetrahydrobiopterin + NADP+ <=> 7,8-Dihydrobiopterin + NADPH + H+ (R11765, EC 1.5.1.3). Catalysed by dihydrofolate reductase: CTRC55_03225.
- Reduced FMN <=> Prenylated FMNH2. Dimethylallyl phosphate + Reduced FMN <=> Prenylated FMNH2 + Orthophosphate (R11225, EC 2.5.1.129). Catalysed by flavin prenyltransferase: CTRC55_01135.
- D-Tagatose 6-phosphate <=> D-Tagatose 1,6-bisphosphate. D-Tagatose 6-phosphate + ATP <=> D-Tagatose 1,6-bisphosphate + ADP (R03236, EC 2.7.1.11). Catalysed by 6-phosphofructokinase 1: CTRC55_01060.
- D-Tagatose 6-phosphate <=> D-Tagatose 1,6-bisphosphate. CTP + D-Tagatose 6-phosphate <=> CDP + D-Tagatose 1,6-bisphosphate (R03237, EC 2.7.1.11). Catalysed by 6-phosphofructokinase 1: CTRC55_01060.
- D-Tagatose 6-phosphate <=> D-Tagatose 1,6-bisphosphate. UTP + D-Tagatose 6-phosphate <=> UDP + D-Tagatose 1,6-bisphosphate (R03238, EC 2.7.1.11). Catalysed by 6-phosphofructokinase 1: CTRC55_01060.
- D-Tagatose 6-phosphate <=> D-Tagatose 1,6-bisphosphate. ITP + D-Tagatose 6-phosphate <=> IDP + D-Tagatose 1,6-bisphosphate (R03239, EC 2.7.1.11). Catalysed by 6-phosphofructokinase 1: CTRC55_01060.
- 3'-Phosphoadenylyl sulfate <=> Adenylyl sulfate. 3'-Phosphoadenylyl sulfate + H2O <=> Adenylyl sulfate + Orthophosphate (R00508, EC 3.1.3.7). Catalysed by 3'(2'), 5'-bisphosphate nucleotidase: CTRC55_04110.
- sn-Glycerol 3-phosphate <=> Glycerone phosphate. sn-Glycerol 3-phosphate + NAD+ <=> Glycerone phosphate + NADH + H+ (R00842, EC 1.1.1.94). Catalysed by glycerol-3-phosphate dehydrogenase (NAD(P)+): gpsA (CTRC55_03780).
- sn-Glycerol 3-phosphate <=> Glycerone phosphate. sn-Glycerol 3-phosphate + NADP+ <=> Glycerone phosphate + NADPH + H+ (R00844, EC 1.1.1.94). Catalysed by glycerol-3-phosphate dehydrogenase (NAD(P)+): gpsA.
- CDP-diacylglycerol <=> Phosphatidylglycerophosphate. CDP-diacylglycerol + sn-Glycerol 3-phosphate <=> CMP + Phosphatidylglycerophosphate (R01801, EC 2.7.8.5). Catalysed by CDP-diacylglycerol---glycerol-3-phosphate 3-phosphatidyltransferase: CTRC55_02620, CTRC55_04235.
- D-Glucose 6-phosphate <=> D-Fructose 6-phosphate (R00771, EC 5.3.1.9). Catalysed by glucose-6-phosphate isomerase: pgi.
- Cys-Gly <=> Glycine + L-Cysteine. Cys-Gly + H2O <=> L-Cysteine + Glycine (R00899, EC 3.4.11.1). Catalysed by leucyl aminopeptidase: CTRC55_00245.
- R-S-Cysteinylglycine <=> S-Substituted L-cysteine. R-S-Cysteinylglycine + H2O <=> S-Substituted L-cysteine + Glycine (R04951, EC 3.4.11.1). Catalysed by leucyl aminopeptidase: CTRC55_00245.
- ITP <=> IMP. ITP + H2O <=> IMP + Diphosphate (R00720, EC 3.6.1.66). Catalysed by XTP/dITP diphosphohydrolase: CTRC55_03190.
- ITP <=> IDP. ATP + IDP <=> ADP + ITP (R00722, EC 2.7.4.6). Catalysed by nucleoside-diphosphate kinase: ndk.
- Acyl-[acyl-carrier protein] <=> trans-2,3-Dehydroacyl-[acyl-carrier protein]. Acyl-[acyl-carrier protein] + NADP+ <=> trans-2,3-Dehydroacyl-[acyl-carrier protein] + NADPH + H+ (R01404, EC 1.3.1.10). Catalysed by enoyl-[acyl-carrier protein] reductase I: CTRC55_00545.
- Deoxycytidine <=> dCMP. dCMP + H2O <=> Deoxycytidine + Orthophosphate (R01664, EC 3.1.3.5). Catalysed by 5'/3'-nucleotidase: surE.
- Nicotinamide-beta-riboside <=> Nicotinamide D-ribonucleotide. Nicotinamide D-ribonucleotide + H2O <=> Nicotinamide-beta-riboside + Orthophosphate (R02323, EC 3.1.3.5). Catalysed by 5'/3'-nucleotidase: surE.
- Deoxyuridine <=> dUMP. dUMP + H2O <=> Deoxyuridine + Orthophosphate (R02102, EC 3.1.3.5). Catalysed by 5'/3'-nucleotidase: surE.
- beta-D-Fructose 6-phosphate <=> alpha-D-Glucose 6-phosphate. alpha-D-Glucose 6-phosphate <=> beta-D-Fructose 6-phosphate (R02740, EC 5.3.1.9). Catalysed by glucose-6-phosphate isomerase: pgi.
- 3-Oxoacyl-[acyl-carrier protein] <=> (3R)-3-Hydroxyacyl-[acyl-carrier protein]. (3R)-3-Hydroxyacyl-[acyl-carrier protein] + NADP+ <=> 3-Oxoacyl-[acyl-carrier protein] + NADPH + H+ (R02767, EC 1.1.1.100). Catalysed by 3-oxoacyl-[acyl-carrier protein] reductase: fabG.
- (3R)-3-Hydroxyacyl-[acyl-carrier protein] <=> trans-2,3-Dehydroacyl-[acyl-carrier protein]. (3R)-3-Hydroxyacyl-[acyl-carrier protein] <=> trans-2,3-Dehydroacyl-[acyl-carrier protein] + H2O (R10208, EC 4.2.1.59). Catalysed by 3-hydroxyacyl-[acyl-carrier-protein] dehydratase: fabZ.
- UDP-N-acetylmuramoyl-L-alanine <=> UDP-N-acetylmuramoyl-L-alanyl-D-glutamate. ATP + UDP-N-acetylmuramoyl-L-alanine + D-Glutamate <=> ADP + Orthophosphate + UDP-N-acetylmuramoyl-L-alanyl-D-glutamate (R02783, EC 6.3.2.9). Catalysed by UDP-N-acetylmuramoylalanine--D-glutamate ligase: murD (CTRC55_04025).
- UDP-N-acetylmuramoyl-L-alanyl-gamma-D-glutamyl-L-lysine <=> UDPMurNAc(oyl-L-Ala-D-gamma-Glu-L-Lys-D-Ala-D-Ala). ATP + UDP-N-acetylmuramoyl-L-alanyl-gamma-D-glutamyl-L-lysine + D-Alanyl-D-alanine <=> ADP + Orthophosphate + UDPMurNAc(oyl-L-Ala-D-gamma-Glu-L-Lys-D-Ala-D-Ala) (R04573, EC 6.3.2.10). Catalysed by UDP-N-acetylmuramoyl-tripeptide--D-alanyl-D-alanine ligase: CTRC55_04015.
- UDPMurNAc(oyl-L-Ala-D-gamma-Glu-L-Lys-D-Ala-D-Ala) <=> MurAc(oyl-L-Ala-D-gamma-Glu-L-Lys-D-Ala-D-Ala)-diphospho-undecaprenol. UDPMurNAc(oyl-L-Ala-D-gamma-Glu-L-Lys-D-Ala-D-Ala) + di-trans,poly-cis-Undecaprenyl phosphate <=> UMP + MurAc(oyl-L-Ala-D-gamma-Glu-L-Lys-D-Ala-D-Ala)-diphospho-undecaprenol (R05629, EC 2.7.8.13). Catalysed by phospho-N-acetylmuramoyl-pentapeptide-transferase: mraY.
- MurAc(oyl-L-Ala-D-gamma-Glu-L-Lys-D-Ala-D-Ala)-diphospho-undecaprenol <=> Undecaprenyl-diphospho-N-acetylmuramoyl-(N-acetylglucosamine)-L-alanyl-gamma-D-glutamyl-L-lysyl-D-alanyl-D-alanine. MurAc(oyl-L-Ala-D-gamma-Glu-L-Lys-D-Ala-D-Ala)-diphospho-undecaprenol + UDP-N-acetyl-alpha-D-glucosamine <=> Undecaprenyl-diphospho-N-acetylmuramoyl-(N-acetylglucosamine)-L-alanyl-gamma-D-glutamyl-L-lysyl-D-alanyl-D-alanine + UDP (R05662, EC 2.4.1.227). Catalysed by UDP-N-acetylglucosamine--N-acetylmuramyl-(pentapeptide) pyrophosphoryl-undecaprenol N-acetylglucosamine transferase: murG.
- XTP <=> Xanthosine 5'-phosphate. XTP + H2O <=> Xanthosine 5'-phosphate + Diphosphate (R02720, EC 3.6.1.66). Catalysed by XTP/dITP diphosphohydrolase: CTRC55_03190.
- 3'-AMP <=> Adenosine. 3'-AMP + H2O <=> Adenosine + Orthophosphate (R01562, EC 3.1.3.6). Catalysed by 5'/3'-nucleotidase: surE.
- 3'-UMP <=> Uridine. 3'-UMP + H2O <=> Uridine + Orthophosphate (R01877, EC 3.1.3.6). Catalysed by 5'/3'-nucleotidase: surE.
- L-Selenocysteine <=> L-Alanine + Hydrogen selenide. L-Selenocysteine + Reduced acceptor <=> Hydrogen selenide + L-Alanine + Acceptor (R03599, EC 4.4.1.16). Catalysed by cysteine desulfurase / selenocysteine lyase: CTRC55_03640.
- Glutaminyl-tRNA <=> L-Glutamyl-tRNA(Gln). Glutaminyl-tRNA + L-Glutamate + Orthophosphate + ADP <=> L-Glutamyl-tRNA(Gln) + L-Glutamine + ATP + H2O (R03905, EC 6.3.5.7). Catalysed by aspartyl-tRNA(Asn)/glutamyl-tRNA(Gln) amidotransferase subunit A: gatA (CTRC55_00020); aspartyl-tRNA(Asn)/glutamyl-tRNA(Gln) amidotransferase subunit B: gatB (CTRC55_00025); aspartyl-tRNA(Asn)/glutamyl-tRNA(Gln) amidotransferase subunit C: gatC (CTRC55_00015).
- 3'-CMP <=> Cytidine. 3'-CMP + H2O <=> Cytidine + Orthophosphate (R02370, EC 3.1.3.6). Catalysed by 5'/3'-nucleotidase: surE.
- L-Selenomethionine <=> Selenomethionyl-tRNA(Met). ATP + L-Selenomethionine + tRNA(Met) <=> AMP + Diphosphate + Selenomethionyl-tRNA(Met) (R04773, EC 6.1.1.10). Catalysed by methionyl-tRNA synthetase: CTRC55_00175.
- Guanosine 3'-phosphate <=> Guanosine. Guanosine 3'-phosphate + H2O <=> Guanosine + Orthophosphate (R02148, EC 3.1.3.6). Catalysed by 5'/3'-nucleotidase: surE.
- (R)-Lipoate <=> Lipoyl-AMP. ATP + (R)-Lipoate <=> Diphosphate + Lipoyl-AMP (R07770, EC 6.3.1.20). Catalysed by lipoate---protein ligase: CTRC55_01470, CTRC55_02640.
- (R)-Lipoate <=> Enzyme N6-(lipoyl)lysine. ATP + (R)-Lipoate + [Lipoyl-carrier protein]-L-lysine <=> Protein N6-(lipoyl)lysine + AMP + Diphosphate (R11143, EC 6.3.1.20). Catalysed by lipoate---protein ligase: CTRC55_01470, CTRC55_02640.
- H. pylori KDO2-lipid IVA <=> Stearoyl-KDO2-lipid IVA. Octadecanoyl-[acyl-carrier protein] + H. pylori KDO2-lipid IVA <=> Stearoyl-KDO2-lipid IVA + Acyl-carrier protein (R12193, EC 2.3.1.-). Catalysed by Kdo2-lipid IVA lauroyltransferase/acyltransferase: CTRC55_00060.
- Acyl-[acyl-carrier protein] <=> Acyl phosphate. Acyl-[acyl-carrier protein] + Orthophosphate <=> Acyl phosphate + Acyl-carrier protein (R12240, EC 2.3.1.274). Catalysed by phosphate acyltransferase: CTRC55_04315.
- (R)-Lipoate <=> Lipoylprotein. ATP + (R)-Lipoate + Glycine cleavage system H <=> Lipoylprotein + AMP + Diphosphate (R12433, EC 6.3.1.20). Catalysed by lipoate---protein ligase: CTRC55_01470, CTRC55_02640.
- Dihydrolipoate <=> Dihydrolipoyl-AMP. ATP + Dihydrolipoate <=> Dihydrolipoyl-AMP + Diphosphate (R12434). Catalysed by lipoate---protein ligase: CTRC55_01470, CTRC55_02640.
- Acyl-[acyl-carrier protein] + Malonyl-[acyl-carrier protein] <=> 3-Oxoacyl-[acyl-carrier protein] + CO2 + Acyl-carrier protein (R02768, EC 2.3.1.179). Catalysed by 3-oxoacyl-[acyl-carrier-protein] synthase II: CTRC55_04085.

[Other genes on the map]
- CTRC55_01590: V-type ATP synthase subunit A [K02117; EC 7.1.2.2, 7.2.2.1]
- CTRC55_01580: V-type ATP synthase subunit D [K02120]
- CTRC55_01570: V-type ATP synthase subunit K [K02124]
- CTRC55_01395: penicillin-binding protein [K03587; EC 3.4.16.4]
- CTRC55_02900: D-alanyl-D-alanine carboxypeptidase [K07258; EC 3.4.16.4]

[Modules complete in this genome]
- Shikimate pathway, phosphoenolpyruvate + erythrose-4P => chorismate (M00022)
- Pyrimidine ribonucleotide biosynthesis, UMP => UDP/UTP,CDP/CTP (M00052)
- Deoxyribonucleotide biosynthesis, ADP/GDP/CDP/UDP => dATP/dGTP/dCTP/dUTP (M00053)
- Glycolysis, core module involving three-carbon compounds (M00002)
- Pentose phosphate pathway (Pentose phosphate cycle) (M00004)
- Pentose phosphate pathway, oxidative phase, glucose-6P => ribulose-5P (M00006)
- Pentose phosphate pathway, non-oxidative phase, fructose-6P => ribose-5P (M00007)
- Heme biosynthesis, plants and bacteria, glutamate => heme (M00121)
- Fatty acid biosynthesis, elongation (M00083)
- Pyruvate oxidation, pyruvate => acetyl-CoA (M00307)
- Phosphatidylethanolamine (PE) biosynthesis, PA => PS => PE (M00093)
- Tetrahydrofolate biosynthesis, mediated by ribA and trpF, GTP => THF (M00840)
- Glycogen biosynthesis, glucose-1P => glycogen/starch (M00854)
- UDP-GlcNAc biosynthesis, prokaryotes, Fru-6P => UDP-GlcNAc (M00909)
- UDP-MurNAc biosynthesis, Fru-6P => UDP-MurNAc (M00995)

[Related pathways]
- Glycolysis / Gluconeogenesis; Citrate cycle (TCA cycle); Pentose phosphate pathway; Fructose and mannose metabolism; Fatty acid biosynthesis; Ubiquinone and other terpenoid-quinone biosynthesis; Oxidative phosphorylation; Purine metabolism; Pyrimidine metabolism; Alanine, aspartate and glutamate metabolism; Glycine, serine and threonine metabolism; Monobactam biosynthesis; Cysteine and methionine metabolism; Valine, leucine and isoleucine degradation; Valine, leucine and isoleucine biosynthesis; Lysine biosynthesis; Lysine degradation; Arginine and proline metabolism; Phenylalanine, tyrosine and tryptophan biosynthesis; Selenocompound metabolism; D-Amino acid metabolism; Glutathione metabolism; Starch and sucrose metabolism; Amino sugar and nucleotide sugar metabolism; Lipopolysaccharide biosynthesis; O-Antigen nucleotide sugar biosynthesis; Peptidoglycan biosynthesis; Glycerolipid metabolism; Glycerophospholipid metabolism; Pyruvate metabolism; Glyoxylate and dicarboxylate metabolism; Propanoate metabolism; One carbon pool by folate; Methane metabolism; Carbon fixation by Calvin cycle; Other carbon fixation pathways; Thiamine metabolism; Riboflavin metabolism; Nicotinate and nicotinamide metabolism; Pantothenate and CoA biosynthesis; Biotin metabolism; Lipoic acid metabolism; Folate biosynthesis; Porphyrin metabolism; Terpenoid backbone biosynthesis; Sulfur metabolism
